Model Exported from COBRA Toolbox (Apolinario8/UC_projeto): Porphyrin and chlorophyll metabolism
Organism: an organism or community that the file does not name
39 reactions and 21 genes.
The model file names no subsystems; reactions are grouped by the subsystem or pathway that their identifiers have in BiGG, VMH, KEGG or MetaCyc, so a group may be only a fragment of its pathway.

- Chlorophyll a + H2O -> Chlorophyllide a + Phytol in the chloroplast. chlorophyllase (EC 3.1.1.14), encoded by COBRAProtein596 [maker_Scaffold_247-augustus-gene-0.94].
- Chlorophyllide a <-> Magnesium + Pheophorbide a in the chloroplast. chlorophyllide a demetalase, no gene assigned.
- ATP + H2O + Magnesium + Protoporphyrin IX -> ADP + H+ + Magnesium protoporphyrin IX + Phosphate in the chloroplast. Mg-protoporphyrin IX magnesium-lyase (EC 6.6.1.1), encoded by (COBRAProtein592 [genemark_Scaffold_1402-abinit-gene-0.4] and COBRAProtein594 [maker_Scaffold_325-augustus-gene-0.210] and COBRAProtein593 [maker_Scaffold_1369-augustus-gene-0.47]) or (COBRAProtein592 [genemark_Scaffold_1402-abinit-gene-0.4] and COBRAProtein594 [maker_Scaffold_325-augustus-gene-0.210] and COBRAProtein595 [maker_Scaffold_97-augustus-gene-0.123]).
- S-Adenosyl-L-methionine + Magnesium protoporphyrin IX <-> S-Adenosyl-L-homocysteine + H+ + Magnesium protoporphyrin IX monomethyl ester in the chloroplast. S-adenosyl-L-methionine:Mg-protoporphyrin IX methyltransferase, encoded by COBRAProtein611 [maker_Scaffold_1107-augustus-gene-0.46].
- H+ + Magnesium protoporphyrin IX monomethyl ester + Nicotinamide adenine dinucleotide phosphate - reduced + O2 -> H2O + 13(1)-Hydroxy-magnesium-protoporphyrin IX 13-monomethyl ester + Nicotinamide adenine dinucleotide phosphate in the chloroplast. Mg-protoporphyrin IX monomethyl ester (oxidative) cyclase I, encoded by COBRAProtein610 [maker_Scaffold_299-augustus-gene-0.34].
- 2 H+ + 13(1)-Hydroxy-magnesium-protoporphyrin IX 13-monomethyl ester + Nicotinamide adenine dinucleotide phosphate - reduced + O2 -> 2 H2O + Nicotinamide adenine dinucleotide phosphate + 13(1)-Oxo-magnesium-protoporphyrin IX 13-monomethyl ester in the chloroplast. Mg-protoporphyrin IX monomethyl ester (oxidative) cyclase II (EC 1.14.13.81), encoded by COBRAProtein610 [maker_Scaffold_299-augustus-gene-0.34].
- Nicotinamide adenine dinucleotide phosphate - reduced + O2 + 13(1)-Oxo-magnesium-protoporphyrin IX 13-monomethyl ester -> Divinylprotochlorophyllide a + 2 H2O + Nicotinamide adenine dinucleotide phosphate in the chloroplast. Mg-protoporphyrin IX monomethyl ester (oxidative) cyclase III, encoded by COBRAProtein610 [maker_Scaffold_299-augustus-gene-0.34].
- Divinylprotochlorophyllide a + H+ + Nicotinamide adenine dinucleotide phosphate - reduced + photon (417 to 472 nm, indigo/blue) -> Divinyl chlorophyllide a + Nicotinamide adenine dinucleotide phosphate in the chloroplast. divinylprotochlorophyllide oxidoreductase (light-dependent, 450 nm), encoded by COBRAProtein602 [augustus_masked_Scaffold_667-abinit-gene-0.2].
- Divinyl chlorophyllide a + H+ + Nicotinamide adenine dinucleotide phosphate - reduced <-> Chlorophyllide a + Nicotinamide adenine dinucleotide phosphate in the chloroplast. divinyl chlorophyllide vinyl-reductase (EC 1.3.1.75), encoded by COBRAProtein601 [maker_Scaffold_2030-augustus-gene-0.15].
- Chlorophyllide a + O2 <-> Chlorophyllide b + H2O in the chloroplast. chlorophyllide a oxidase, encoded by COBRAProtein598 [augustus_masked_Scaffold_182-abinit-gene-0.11].
- Divinylprotochlorophyllide a + H+ + Nicotinamide adenine dinucleotide phosphate - reduced + photon (608 to 666 nm, orange/red) -> Divinyl chlorophyllide a + Nicotinamide adenine dinucleotide phosphate in the chloroplast. divinylprotochlorophyllide oxidoreductase (light-dependent, 648 nm), encoded by COBRAProtein602 [augustus_masked_Scaffold_667-abinit-gene-0.2].
- Divinylprotochlorophyllide a + H+ + Nicotinamide adenine dinucleotide phosphate - reduced <-> Nicotinamide adenine dinucleotide phosphate + Protochlorophyllide a in the chloroplast. divinylprotochlorophyllide vinyl-reductase, encoded by COBRAProtein601 [maker_Scaffold_2030-augustus-gene-0.15].
- H+ + Nicotinamide adenine dinucleotide phosphate - reduced + Protochlorophyllide a + photon (417 to 472 nm, indigo/blue) -> Chlorophyllide a + Nicotinamide adenine dinucleotide phosphate in the chloroplast. protochlorophyllide oxidoreductase (light-dependent, 450 nm), encoded by COBRAProtein602 [augustus_masked_Scaffold_667-abinit-gene-0.2].
- H+ + Nicotinamide adenine dinucleotide phosphate - reduced + Protochlorophyllide a + photon (608 to 666 nm, orange/red) -> Chlorophyllide a + Nicotinamide adenine dinucleotide phosphate in the chloroplast. protochlorophyllide oxidoreductase (light-dependent, 648 nm), encoded by COBRAProtein602 [augustus_masked_Scaffold_667-abinit-gene-0.2].
- 2 ATP + 2 Reduced ferredoxin + 2 H2O + Protochlorophyllide a -> 2 ADP + Chlorophyllide a + 2 Oxidized ferredoxin + 2 Phosphate in the chloroplast. protochlorophyllide reductase (light-independent), no gene assigned. Closed in the default model.
- 3 H+ + Pheophorbide a <-> methyl formate + Pyropheophorbide a in the chloroplast. pheophorbide demethoxycarbonylase, no gene assigned.
- Chlorophyllide a + Geranylgeranyl diphosphate -> geranylgeranyl-Chlorophyllide a + H+ + Diphosphate in the thylakoid. chlorophyll a synthase (geranylgeranyl) (EC 2.5.1, 2.5.1.62), encoded by COBRAProtein597 [XM_002949088.1].
- geranylgeranyl-Chlorophyllide a + 3 H+ + 3 Nicotinamide adenine dinucleotide phosphate - reduced -> Chlorophyll a + 3 Nicotinamide adenine dinucleotide phosphate in the thylakoid. geranylgeranyl-chlorophyllide a reductase (EC 1.3.1.83), encoded by COBRAProtein132 [maker_Scaffold_458-augustus-gene-0.118].
- Chlorophyll a + H+ <-> Magnesium + Pheophytin a in the thylakoid. chlorophyll a demetalase, no gene assigned.
- Chlorophyll a <-> Chlorophyll a' in the thylakoid. chlorophyll a epimerase, encoded by (COBRAProtein592 [genemark_Scaffold_1402-abinit-gene-0.4] and COBRAProtein594 [maker_Scaffold_325-augustus-gene-0.210] and COBRAProtein593 [maker_Scaffold_1369-augustus-gene-0.47]) or (COBRAProtein592 [genemark_Scaffold_1402-abinit-gene-0.4] and COBRAProtein594 [maker_Scaffold_325-augustus-gene-0.210] and COBRAProtein595 [maker_Scaffold_97-augustus-gene-0.123]).
- Chlorophyllide a + Phytyl diphosphate -> Chlorophyll a + H+ + Diphosphate in the thylakoid. chlorophyll a synthase (phytyl) (EC 2.5.1.62), encoded by COBRAProtein597 [XM_002949088.1].
- Chlorophyllide b + Geranylgeranyl diphosphate -> geranylgeranyl-Chlorophyllide b + H+ + Diphosphate in the thylakoid. chlorophyll b synthase (geranylgeranyl), encoded by COBRAProtein597 [XM_002949088.1].
- geranylgeranyl-Chlorophyllide b + 3 H+ + 3 Nicotinamide adenine dinucleotide phosphate - reduced -> Chlorophyll b + 3 Nicotinamide adenine dinucleotide phosphate in the thylakoid. geranylgeranyl-chlorophyllide b reductase, encoded by COBRAProtein132 [maker_Scaffold_458-augustus-gene-0.118].
- Chlorophyllide b + Phytyl diphosphate -> Chlorophyll b + H+ + Diphosphate in the thylakoid. chlorophyll b synthase (phytyl) (EC 2.5.1.62), encoded by COBRAProtein597 [XM_002949088.1].
- Coproporphyrinogen III + 3 Nicotinamide adenine dinucleotide phosphate <-> Coproporphyrin III + 3 H+ + 3 Nicotinamide adenine dinucleotide phosphate - reduced in the chloroplast. coproporphyrinogen III oxidase, no gene assigned.
- Apocytochrome c + 2 H+ + Protoheme <-> Cytochrome c in the chloroplast. heme c ligase (chloroplast) (EC 4.4.1.17), encoded by COBRAProtein608 [maker_Scaffold_1313-augustus-gene-0.74].
- Apocytochrome c + 2 H+ + Protoheme <-> Cytochrome c in the mitochondrion. heme c ligase (mitochondria) (EC 4.4.1.17), encoded by COBRAProtein608 [maker_Scaffold_1313-augustus-gene-0.74].
- trans,trans-Farnesyl diphosphate + H+ + H2O + Protoheme -> Heme O + Diphosphate in the mitochondrion. heme o synthase (mitochondria) (EC 2.5.1.-), encoded by COBRAProtein609 [genemark_Scaffold_952-abinit-gene-0.12].
- Heme O + O2 -> H2O + Heme A in the mitochondrion. heme a synthase (mitochondria) (EC 1.3), encoded by COBRAProtein607 [maker_Scaffold_470-augustus-gene-0.42].
- H2O + 4 Porphobilinogen <-> Hydroxymethylbilane + 4 Ammonium in the chloroplast. porphobilinogen deaminase (EC 2.5.1.61, 4.3.1.8), encoded by COBRAProtein612 [maker_Scaffold_1615-augustus-gene-0.55].
- Hydroxymethylbilane -> H2O + Uroporphyrinogen I in the chloroplast. uroporphyrinogen I synthase, no gene assigned.
- 3 Nicotinamide adenine dinucleotide phosphate + Uroporphyrinogen I <-> 3 H+ + 3 Nicotinamide adenine dinucleotide phosphate - reduced + Uroporphyrin I in the chloroplast. uroporphyrinogen I reductase, no gene assigned.
- 4 H+ + Uroporphyrinogen I -> 4 CO2 + Coproporphyrinogen I in the chloroplast. uroporphyrinogen decarboxylase (uroporphyrinogen I) (EC 4.1.1.37), encoded by COBRAProtein619 [genemark_Scaffold_1120-abinit-gene-0.23] or COBRAProtein620 [maker_Scaffold_2326-augustus-gene-0.18].
- Coproporphyrinogen I + 3 Nicotinamide adenine dinucleotide phosphate <-> Coproporphyrin I + 3 H+ + 3 Nicotinamide adenine dinucleotide phosphate - reduced in the chloroplast. coproporphyrinogen I oxidase, no gene assigned.
- 3 Nicotinamide adenine dinucleotide phosphate + Uroporphyrinogen III <-> 3 H+ + 3 Nicotinamide adenine dinucleotide phosphate - reduced + Uroporphyrin III in the chloroplast. uroporphyrinogen III oxidase, no gene assigned.
- Apoferritin + Fe3+ -> Transferrin[Fe(III)]2 in the chloroplast. apoferritin Fe3-loading reaction (spontaneous), no gene assigned.
- H+ + Nicotinamide adenine dinucleotide - reduced + Transferrin[Fe(III)]2 <-> Nicotinamide adenine dinucleotide + Transferrin[Fe(II)]2 in the chloroplast. transferrin[Fe(II)]2:NAD+ oxidoreductase (EC 1.16.1.2), encoded by COBRAProtein616 [maker_Scaffold_230-augustus-gene-0.75] or COBRAProtein615 [genemark_Scaffold_36-abinit-gene-0.3].
- Transferrin[Fe(II)]2 -> Apotransferrin + Fe2+ in the chloroplast. release of Fe(II) from transferrin, no gene assigned.
- 4 Fe2+ + 4 H+ + O2 -> 4 Fe3+ + 2 H2O in the chloroplast. ferroxidase (EC 1.16.3.1), encoded by COBRAProtein604 [genemark_Scaffold_505-abinit-gene-0.18].